AGORA2 Vibrio parahaemolyticus BB22OP: Purine catabolism
Organism: Vibrio parahaemolyticus BB22OP
15 reactions and 24 genes.

1. 5aizc decarboxylase, EC 4.1.1.21
   5-amino-1-(5-phospho-D-ribosyl)imidazole-4-carboxylate + H+ -> 5-amino-1-(5-phospho-D-ribosyl)imidazole + CO2  (cytosol)
   Genes: (VPBB_RS14925 and VPBB_RS14920) or VPBB_RS14925 or VPBB_RS14920
   MetaNetX MNXR81638

2. 5-Hydroxyisourate amidohydrolase
   5-Hydroxyisourate + H2O <-> 5-Hydroxy-2-oxo-4-ureido-2,5-dihydro-1H-imidazole-5-carboxylate + H+  (cytosol)
   Genes: WP_005480191.1 or VPBB_RS17140

3. Adenosine Deaminase, EC 3.5.4.4
   Adenosine + H2O + H+ -> Inosine + Ammonium  (cytosol)
   Genes: VPBB_RS21105 or WP_015313461.1 or VPBB_RS00570 or WP_015296070.1 or WP_005463370.1
   Rhea 24411; KEGG R01560; MetaNetX MNXR95432

4. Purine-Nucleoside Phosphorylase (Inosine), EC 2.4.2.1, 2.4.2.15
   Inosine + phosphate <-> Hypoxanthine + alpha-D-Ribose 1-phosphate  (cytosol)
   Genes: (VPBB_RS21990 or VPBB_RS11460) or VPBB_RS00345 or (WP_005456104.1 or WP_005462930.1 or WP_015296049.1)
   Rhea 27649; KEGG R01863; MetaNetX MNXR103347

5. Purine-Nucleoside Phosphorylase (Deoxyinosine), EC 2.4.2.1, 2.4.2.4
   Deoxyinosine + phosphate <-> 2-Deoxy-D-ribose 1-phosphate + Hypoxanthine  (cytosol)
   Genes: (VPBB_RS11460 or VPBB_RS21990) or VPBB_RS00345 or (WP_005462930.1 or WP_015296049.1 or WP_005456104.1)
   Rhea 27753; KEGG R02748; MetaNetX MNXR103348

6. Purine-Nucleoside Phosphorylase (Deoxyadenosine), EC 2.4.2.1
   2-deoxyadenosine + phosphate <-> 2-Deoxy-D-ribose 1-phosphate + Adenine  (cytosol)
   Genes: (VPBB_RS11460 or VPBB_RS21990) or VPBB_RS00345 or (WP_015296049.1 or WP_005462930.1 or WP_005456104.1)
   Rhea 27745; KEGG R02557; MetaNetX MNXR103344

7. Purine-Nucleoside Phosphorylase (Deoxyguanosine), EC 2.4.2.1, 2.4.2.4
   Deoxyguanosine + phosphate <-> 2-Deoxy-D-ribose 1-phosphate + Guanine  (cytosol)
   Genes: (VPBB_RS11460 or VPBB_RS21990) or VPBB_RS00345 or (WP_005456104.1 or WP_015296049.1 or WP_005462930.1)
   Rhea 27741; KEGG R01969; MetaNetX MNXR103346

8. Guanine Deaminase, EC 3.5.4.3
   Guanine + H2O + H+ -> Ammonium + Xanthine  (cytosol)
   Genes: WP_005463370.1 or WP_015296070.1 or VPBB_RS00570 or VPBB_RS21105 or WP_015313461.1
   Rhea 14668; KEGG R01676; MetaNetX MNXR100464

9. Xanthine phosphoribosyltransferase, reversible, EC 2.4.2.22, 2.4.2.8
   Diphosphate + Xanthosine 5-phosphate <-> 5-Phospho-alpha-D-ribose 1-diphosphate + Xanthine  (cytosol)
   Genes: VPBB_RS11860 or VPBB_RS03235
   MetaNetX MNXR70076

10. Purine-Nucleoside Phosphorylase (Guanosine), EC 2.4.2.1, 2.4.2.15
   Guanosine + phosphate <-> Guanine + alpha-D-Ribose 1-phosphate  (cytosol)
   Genes: (VPBB_RS11460 or VPBB_RS21990) or VPBB_RS00345 or (WP_005462930.1 or WP_015296049.1 or WP_005456104.1)
   Rhea 13236; KEGG R02147; MetaNetX MNXR103345

11. Purine nucleoside:orthophosphate ribosyltransferase
   Nebularine + phosphate <-> Purine + alpha-D-Ribose 1-phosphate  (cytosol)
   Genes: WP_005462930.1 or WP_015296049.1 or WP_005456104.1

12. Allantoate amidinohydrolase, EC 3.5.3.4
   allantoate + H2O <-> (-)-Ureidoglycolate + Urea  (cytosol)
   Genes: WP_015296590.1
   MetaNetX MNXR665

13. Ureidoglycine aminohydrolase, EC 3.5.3.26
   H2O + Ureidoglycine <-> Ammonium + (-)-Ureidoglycolate  (cytosol)
   Genes: VPBB_RS08270 or WP_015296866.1
   MetaNetX MNXR84385

14. 5-Nucleotidase (IMP), EC 3.1.3.5, 3.1.3.99
   H2O + IMP -> Inosine + phosphate  (cytosol)
   Genes: VPBB_RS16650 or VPBB_RS19220 or VPBB_RS05775 or VPBB_RS03695
   Rhea 27721; KEGG R01126; MetaNetX MNXR102030

15. 5-Ureido-4-imidazole carboxylate hydrolase
   5-Ureido-4-imidazole carboxylate + H2O + 2 H+ <-> 4-Amino-5-imidazolecarboxylic acid + CO2 + Ammonium  (cytosol)
   Genes: WP_015296866.1 or VPBB_RS08270

Genes: VPBB_RS14925, VPBB_RS14920, WP_005480191.1, VPBB_RS17140, VPBB_RS21105, WP_015313461.1, VPBB_RS00570, WP_015296070.1, WP_005463370.1, WP_015296590.1, VPBB_RS16650, VPBB_RS19220, VPBB_RS05775, VPBB_RS03695, WP_005462930.1, WP_015296049.1, WP_005456104.1, VPBB_RS11460, VPBB_RS21990, VPBB_RS00345, WP_015296866.1, VPBB_RS08270, VPBB_RS11860, VPBB_RS03235